One subsystem of The Consensus Genome-Scale Metabolic Model of Yeast (hongzhonglu/digital_cell_course), a genome-scale metabolic model of Saccharomyces cerevisiae S288C: 9 reactions.

reaction | equation | compartment | EC | gene rule | PMID
lipid pseudoreaction - merge | lipid backbone + lipid chain => lipid | cytoplasm | - | - | 18687109
biomass pseudoreaction | 55.3 ATP + 55.3 H2O + lipid + protein + carbohydrate + RNA + DNA + cofactor + ion => 55.3 ADP + biomass + 55.3 H+ + 55.3 phosphate | cytoplasm | - | - | -
non-growth associated maintenance reaction | ATP + H2O => ADP + H+ + phosphate | cytoplasm | - | - | -
protein pseudoreaction | 0.527012 Ala-tRNA(Ala) + 0.184592 Arg-tRNA(Arg) + 0.11682 Asn-tRNA(Asn) + 0.341731 Asp-tRNA(Asp) + 0.00758126 Cys-tRNA(Cys) + 0.12107 Gln-tRNA(Gln) + 0.34667 Glu-tRNA(Glu) + 0.333575 Gly-tRNA(Gly) + 0.0761572 His-tRNA(His) + 0.22135 Ile-tRNA(Ile) + 0.340467 Leu-tRNA(Leu) + 0.328751 Lys-tRNA(Lys) + 0.0582379 Met-tRNA(Met) + 0.153808 Phe-tRNA(Phe) + 0.189187 Pro-tRNA(Pro) + 0.212964 Ser-tRNA(Ser) + 0.219857 Thr-tRNA(Thr) + 0.0326224 Trp-tRNA(Trp) + 0.117165 Tyr-tRNA(Tyr) + 0.30394 Val-tRNA(Val) => 0.527012 tRNA(Ala) + 0.184592 tRNA(Arg) + 0.11682 tRNA(Asn) + 0.341731 tRNA(Asp) + 0.00758126 tRNA(Cys) + 0.12107 tRNA(Gln) + 0.34667 tRNA(Glu) + 0.333575 tRNA(Gly) + 0.0761572 tRNA(His) + 0.22135 tRNA(Ile) + 0.340467 tRNA(Leu) + 0.328751 tRNA(Lys) + 0.0582379 tRNA(Met) + 0.153808 tRNA(Phe) + 0.189187 tRNA(Pro) + 0.212964 tRNA(Ser) + 0.219857 tRNA(Thr) + 0.0326224 tRNA(Trp) + 0.117165 tRNA(Tyr) + 0.30394 tRNA(Val) + protein | cytoplasm | - | - | -
carbohydrate pseudoreaction | 0.748515 (1->3)-beta-D-glucan [cell envelope] + 0.250092 (1->6)-beta-D-glucan [cell envelope] + 0.361415 glycogen [cytoplasm] + 0.71094 mannan [cytoplasm] + 0.138276 trehalose [cytoplasm] => carbohydrate [cytoplasm] | several | - | - | -
RNA pseudoreaction | 0.0445348 AMP + 0.0432762 CMP + 0.0445348 GMP + 0.0579921 UMP => RNA | cytoplasm | - | - | -
DNA pseudoreaction | 0.0036 dAMP + 0.0024 dCMP + 0.0024 dGMP + 0.0036 dTMP => DNA | cytoplasm | - | - | -
cofactor pseudoreaction | 0.00019 coenzyme A + 1e-05 FAD + 0.00265 NAD + 0.00015 NADH + 0.00057 NADP(+) + 0.0027 NADPH + 0.00099 riboflavin + 1.2e-06 TDP + 6.34e-05 THF + 1e-06 heme a => cofactor | cytoplasm | - | - | -
ion pseudoreaction | 3.04e-05 iron(2+) + 0.00363 potassium + 0.00397 sodium + 0.02 sulphate + 0.00129 chloride + 0.00273 Mn(2+) + 0.000748 Zn(2+) + 0.000217 Ca(2+) + 0.00124254 Mg(2+) + 0.000659 Cu2(+) => ion | cytoplasm | - | - | -

Subsystem: Growth